AGORA2 Streptococcus mutans U2B: Vitamin B2 metabolism
Organism: Streptococcus mutans U2B
6 reactions and 14 genes.

reaction | equation | compartment | EC | gene rule | PMID
Ferroxidase | 4 Fe2+ + 4 H+ + O2 → 4 Fe3+ + 2 H2O | cytosol | 1.16.3.1 | SMU101_RS08400 | -
GTP diphosphokinase | ATP + GTP → AMP + Guanosine 3-diphosphate 5-triphosphate + H+ | cytosol | 2.7.6.5 | SMU101_RS06895 or (yjbM or SMU101_RS00635 or SMU101_RS07245 or WP_002262356.1 or WP_002263263.1 or WP_002263645.1) | -
5-Nucleotidase (dTMP) | H2O + NMN → phosphate + N-Ribosylnicotinamide | cytosol | 3.1.3.35, 3.1.3.5, 3.1.3.89 | SMU101_RS02440 | -
Riboflavin Kinase | ATP + Riboflavin → ADP + FMN + H+ | cytosol | 2.7.1.26 | 857106.3.371_19_17.peg | -
FMN Adenylyltransferase | ATP + FMN + H+ → FAD + Diphosphate | cytosol | 2.7.7.2 | 857106.3.371_19_17.peg | -
FMN reductase | FMN + H+ + NADH → Reduced FMN + NAD+ | cytosol | 1.5.1.29 | WP_002262250.1 or WP_002262026.1 or I6L88_RS03975 or I6L88_RS09460 | -